Exchange and demand reactions in an organism or community that the file does not name
Subsystem of GCF_002814255.1 (pascalaldo/bigg_models_data), a genome-scale metabolic model of an organism or community that the file does not name. It holds 5 reactions.

Boundary reactions, cytosol, leaves the system: 5'-deoxyribose; 4-Hydroxy-benzyl alcohol; 5'-deoxyribose; Siroheme.

Boundary reactions, extracellular space, both ways: Propanoyl phosphate.